JX_bin_40_pep (JianfengLiu1/Biohydrogen_GEMs_iMeta): Starch and sucrose metabolism
Organism: an organism or community that the file does not name
4 reactions and 2 genes.
The model file names no subsystems; reactions are grouped by the subsystem or pathway that their identifiers have in BiGG, VMH, KEGG or MetaCyc, so a group may be only a fragment of its pathway.

1. Beta-glucosidase (BGLA), EC 3.2.1.21, 3.2.1.74
   Cellobiose + H2O <-> 2 D-Glucose  (cytosol)

2. Alpha glucosidase (MALT), EC 3.2.1.20
   H2O + Maltose -> 2 D-Glucose  (cytosol)
   Genes: JX_bin_40_GM001036

3. 1 4 alpha glucan branching enzyme  glyg4n   bglyg4n (GLBRAN3)
   Glycogen 4 units linear glucan -> Branching glycogen 4 units  (cytosol)
   Genes: JX_bin_40_GM000083

4. Glycogen debranching enzyme  bglyg4n   glyg4n (GLDBRAN3)
   Branching glycogen 4 units -> Glycogen 4 units linear glucan  (cytosol)